Riboflavin, FMN and FAD metabolism in an organism or community that the file does not name
Subsystem of Blochmannia floridanus SEED model (ModelSEED/ProjectNotebooks), a genome-scale metabolic model of an organism or community that the file does not name. It holds 8 reactions and 6 genes.

reaction | equation | compartment | EC | gene rule | PMID
GTP 7,8-8,9-dihydrolase (pyrophosphate-forming) | 3 H2O + GTP → PPi + Formate + H+ + 2,5-Diamino-6-(5'-phosphoribosylamino)-4-pyrimidineone | cytosol | 3.5.4.25 | peg.401 | -
2,5-Diamino-6-hydroxy-4-(5-phosphoribosylamino)-pyrimidine | H2O + H+ + 2,5-Diamino-6-(5'-phosphoribosylamino)-4-pyrimidineone → NH3 + 5-Amino-6--5-phosphoribosylaminouracil | cytosol | 3.5.4.26 | peg.219 | -
5-amino-6-(5-phosphoribitylamino)uracil:NADP+ 1'-oxidoreductase | NADP + 5-Amino-6--5-phosphoribitylaminouracil ⇌ NADPH + H+ + 5-Amino-6--5-phosphoribosylaminouracil | cytosol | 1.1.1.193 | peg.219 | -
3,4-Dihydroxy-2-butanone 4-phosphate synthase | D-Ribulose5-phosphate → Formate + H+ + 3-4-dihydroxy-2-butanone4-phosphate | cytosol | 4.1.99.12 | peg.401 and peg.62 | -
6,7-Dimethyl-8-(1-D-ribityl)lumazine:6,7-dimethyl-8-(1-D-ribityl) | 4--1-D-Ribitylamino-5-aminouracil + 3-4-dihydroxy-2-butanone4-phosphate ⇌ 2 H2O + Phosphate + H+ + 6-7-Dimethyl-8--1-D-ribityllumazine | cytosol | 2.5.1.9 | peg.220 | -
6,7-Dimethyl-8-(1-D-ribityl)lumazine:6,7-dimethyl-8-(1-D-ribityl) | 2 6-7-Dimethyl-8--1-D-ribityllumazine → Riboflavin + 4--1-D-Ribitylamino-5-aminouracil | cytosol | 2.5.1.9 | peg.346 | -
ATP:riboflavin 5'-phosphotransferase | ATP + Riboflavin ⇌ ADP + FMN | cytosol | 2.7.1.26 | peg.110 | -
ATP:FMN adenylyltransferase | ATP + FMN → PPi + FAD | cytosol | 2.7.7.2 | peg.110 | -